Alanine, aspartate and glutamate metabolism in Fusobacterium nucleatum subsp. nucleatum ATCC 23726
Subsystem of 525283.9 (emmamglass/Bacterial_Pathogens_GENRE_Database), a genome-scale metabolic model of Fusobacterium nucleatum subsp. nucleatum ATCC 23726. It holds 11 reactions and 14 genes.
The model file names no subsystems; reactions are grouped by the subsystem or pathway that their identifiers have in BiGG, VMH, KEGG or MetaCyc, so a group may be only a fragment of its pathway.
Gene identifiers with a prefix, such as fte:Fluta_0895, appear to be sequence matches in KEGG and can belong to other species.

1. (S)-1-Pyrroline-5-Carboxylate:Nad+ Oxidoreductase (rxn00503_c), EC 1.5.1.12
   1-Pyrroline-5-carboxylate + 2 H2O + NAD ⇌ NADH + L-Glutamate + H+  (cytosol)

2. Glucosamine--Fructose-6-Phosphate Aminotransferase (Isomerizing) (rxn32371_c), EC 2.6.1.16
   D-fructose-6-phosphate + L-Glutamine ⇌ L-Glutamate + D-Glucosamine phosphate  (cytosol)
   Genes: fte:Fluta_0895 or fnu:FN0452 or hbv:ABIV_0873

3. GOGAT (rxn27889_c), EC 1.4.1.13
   NADP + 2 L-Glutamate ⇌ NADPH + 2-Oxoglutarate + L-Glutamine + H+  (cytosol)
   Genes: fgo:C4N16_06300

4. Glutamate Dehydrogenase 2 (rxn27887_c), EC 1.4.1.3, 1.4.1.4
   H2O + NADP + L-Glutamate ⇌ NADPH + NH3 + 2-Oxoglutarate + H+  (cytosol)
   Genes: fgo:C4N16_06300

5. ALT (rxn38029_c), EC 2.6.1.2
   2-Oxoglutarate + L-Alanine ⇌ Pyruvate + L-Glutamate  (cytosol)
   Genes: bks:BBKW_1024

6. L-Glutamate:NAD+ oxidoreductase (deaminating) (rxn19827_c), EC 1.4.1.2, 1.4.1.3, 1.4.1.4
   H2O + NAD + L-Glutamate ⇌ NADH + NH3 + 2-Oxoglutarate + H+  (cytosol)
   Genes: fnu:FN0488

7. 2-oxoglutarate-glutamate aminotransferase (rxn30355_c), EC 2.6.1.1
   2-Oxoglutarate + L-Aspartate ⇌ L-Glutamate + Oxaloacetate  (cytosol)
   Genes: fnu:FN1152 or aman:B6F84_11190

8. GLUN (rxn30680_c), EC 3.5.1.2, 3.5.1.38, 6.3.5.4
   H2O + L-Glutamine → NH3 + L-Glutamate  (cytosol)
   Genes: fnu:FN0421 or fnu:FN0422 or fnu:FN1397

9. L-ASPARTATE-OXIDASE-RXN (rxn32053_c), EC 1.4.3.16, 1.4.3.2
   H2O + O2 + L-Aspartate → Oxaloacetate + NH3 + H2O2  (cytosol)
   Genes: fnu:FN0009

10. ASNN (rxn30618_c), EC 3.5.1.1, 3.5.1.38
   L-Asparagine + H2O → NH3 + L-Aspartate  (cytosol)
   Genes: fnu:FN0751

11. L-Aspartate:ammonia ligase (AMP-forming) (rxn00340_c), EC 6.3.1.1, 6.3.5.4
   ATP + NH3 + L-Aspartate → PPi + AMP + 2 H+ + L-Asparagine  (cytosol)
   Genes: fnu:FN0776